arginine biosynthesis I in an organism or community that the file does not name
Subsystem of Oxford Tomato Core Model (ljs1002/Shameer-et-al-Productivity-potential-of-CAM), a genome-scale metabolic model of an organism or community that the file does not name. It holds 3 reactions and 4 genes.

- CARBAMOYL-P + L-ORNITHINE ⇌ H+ + L-CITRULLINE + Pi in the plastid. ORNCARBAMTRANSFER-RXN:Ornithine carbamoyltransferase (EC 2.1.3.3), encoded by (SOLYC04G080610.2) or (SOLYC12G089210.1).
- 0.35 aATP + 0.65 ATP + L-ASPARTATE + L-CITRULLINE → 0.65 PPi + L-ARGININO-SUCCINATE + AMP + 0.35 aPPI + H+ in the cytoplasm. ARGSUCCINSYN-RXN:argininosuccinate synthetase (EC 6.3.4.5), encoded by SOLYC05G012270.2.
- L-ARGININO-SUCCINATE → L-Arginine + Fumarate in the cytoplasm. ARGSUCCINLYA-RXN:Argininosuccinate lyase (EC 4.3.2.1), encoded by SOLYC04G076320.2.

Genes: SOLYC04G080610.2, SOLYC12G089210.1, SOLYC05G012270.2, SOLYC04G076320.2